Nitrogen metabolism in Klebsiella pneumoniae UHKPC57
Subsystem of AGORA2 Klebsiella pneumoniae UHKPC57, a genome-scale metabolic model of Klebsiella pneumoniae UHKPC57, version 2.01. It holds 5 reactions and 4 genes.
Reactions are grouped by the subsystem they have in other AGORA2 strains.

1. NADH:hydroxylamine oxidoreductase
   H2O + NAD+ + Ammonium <-> 2 H+ + Hydroxylamine + NADH  (cytoplasm)
   Genes: HK60_RS20070 or WP_004176696.1

2. nitric oxide dioxygenase, EC 1.14.12.17
   NADH + 2 Nitric oxide + 2 O2 -> H+ + NAD+ + 2 Nitrate  (cytoplasm)
   Genes: 1284817.3.2560_88.peg

3. nitrate reductase NADH, EC 1.7.1.1
   H+ + NADH + Nitrate -> H2O + NAD+ + Nitrite  (cytoplasm)
   Genes: 1284817.3.4306_34.peg

4. nitrate reductase NADPH, EC 1.7.1.3
   H+ + NADPH + Nitrate -> H2O + NADP+ + Nitrite  (cytoplasm)
   Genes: 1284817.3.4306_34.peg

5. nitric oxide dioxygenase, EC 1.14.12.17
   NADPH + 2 Nitric oxide + 2 O2 -> H+ + NADP+ + 2 Nitrate  (cytoplasm)
   Genes: 1284817.3.2560_88.peg

Genes: HK60_RS20070, WP_004176696.1, 1284817.3.2560_88.peg, 1284817.3.4306_34.peg